AGORA2 Bacteroides sp 20 3: Folate metabolism
Organism: Bacteroides sp 20 3
30 reactions and 27 genes.

1. 4-amino-4-deoxychorismate synthase, EC 2.6.1.85
   chorismate + L-glutamine -> 4-amino-4-deoxychorismate + L-glutamate  (cytosol)
   Genes: 469591.4.2586_22.peg or 469591.4.3197_21.peg

2. 4-aminobenzoate synthase, EC 4.1.3.38
   4-amino-4-deoxychorismate -> 4-Aminobenzoate + H+ + Pyruvate  (cytosol)
   Genes: 469591.4.2587.peg

3. dihydropteroate synthase, EC 2.5.1.15
   2-Amino-4-hydroxy-6-hydroxymethyl-7,8-dihydropteridine + 4-Aminobenzoate -> Dihydropteroate + H2O  (cytosol)
   Genes: 469591.4.peg.241

4. dihydrofolate synthase, EC 6.3.2.12
   ATP + Dihydropteroate + L-glutamate -> ADP + 7,8-Dihydrofolate + H+ + phosphate  (cytosol)
   Genes: 469591.4.3073_11_19.peg

5. dihydrofolate reductase, EC 1.5.1.3
   7,8-Dihydrofolate + NADP+ <-> Folate + NADPH  (cytosol)
   Genes: 469591.4.peg.843

6. Dihydrofolate Reductase, EC 1.5.1.3
   7,8-Dihydrofolate + H+ + NADPH <-> NADP+ + 5,6,7,8-Tetrahydrofolate  (cytosol)
   Genes: 469591.4.843_12.peg

7. Folylpolyglutamate Synthetase, EC 6.3.2.17
   ATP + 4 L-glutamate + 5,6,7,8-Tetrahydrofolate -> pentaglutamyl folate (THF) + ADP + 3 H2O + H+ + phosphate  (cytosol)
   Genes: 469591.4.peg.3073

8. TetrahydrofolateL-glutamate gamma-ligase (ADP-forming), EC 6.3.2.17
   ATP + L-glutamate + 5,6,7,8-Tetrahydrofolate -> ADP + H+ + phosphate + Tetrahydrofolyl-[Glu](2)  (cytosol)
   Genes: 469591.4.3073_11_19.peg

9. Formate-Tetrahydrofolate Ligase, EC 6.3.2.17
   ATP + Formate + 5,6,7,8-Tetrahydrofolate -> 10-Formyltetrahydrofolate + ADP + phosphate  (cytosol)
   Genes: 469591.4.peg.2830

10. Folylpolyglutamate Synthetase (10Fthf), EC 6.3.2.17
   10-Formyltetrahydrofolate + ATP + 4 L-glutamate -> 10-formyltetrahydrofolate-[Glu](5) + ADP + 3 H2O + H+ + phosphate  (cytosol)
   Genes: 469591.4.peg.3073

11. Methenyltetrahydrofolate Cyclohydrolase, EC 3.5.4.9
   H2O + 5,10-Methenyltetrahydrofolate <-> 10-Formyltetrahydrofolate + H+  (cytosol)
   Genes: 469591.4.peg.1137 or 469591.4.peg.2830

12. Glutamate formiminotransferase (EC 2.1.2.5) @ Glutamate formyltransferase
   5-Formiminotetrahydrofolate + L-glutamate <-> N-Formimidoyl-L-glutamate + H+ + 5,6,7,8-Tetrahydrofolate  (cytosol)
   Genes: 469591.4.peg.707

13. dihydropteroate synthase, EC 2.5.1.15
   4-Aminobenzoate + 6-hydroxymethyl-dihydropterin pyrophosphate -> Dihydropteroate + Diphosphate  (cytosol)
   Genes: 469591.4.peg.241

14. dihydropteroate synthase, EC 2.5.1.15
   2-Amino-4-hydroxy-6-hydroxymethyl-7,8-dihydropteridine diphosphate + 4-Aminobenzoate -> Dihydropteroate + Diphosphate  (cytosol)
   Genes: 469591.4.241.peg

15. alkaline phosphatase (Dihydroneopterin), EC 3.1.3.1
   7,8-dihydroneopterin 3-triphosphate(4-) + 3 H2O -> Dihydroneopterin + 2 H+ + 3 phosphate  (cytosol)
   Genes: 469591.4.peg.2924 or 469591.4.peg.3628 or (469591.4.peg.4798 and 469591.4.peg.4800)

16. dihydroneopterin aldolase, EC 4.1.2.25
   Dihydroneopterin -> 2-Amino-4-hydroxy-6-hydroxymethyl-7,8-dihydropteridine + glycolaldehyde  (cytosol)
   Genes: 469591.4.1369_7.peg

17. 2-amino-4-hydroxy-6-hydroxymethyldihydropteridine diphosphokinase, EC 2.7.6.3
   2-Amino-4-hydroxy-6-hydroxymethyl-7,8-dihydropteridine + ATP -> 2-Amino-4-hydroxy-6-hydroxymethyl-7,8-dihydropteridine diphosphate + AMP + H+  (cytosol)
   Genes: 469591.4.2238.peg or 469591.4.4520.peg

18. dihydroneopterin aldolase, EC 4.1.2.25
   Dihydroneopterin -> 6-hydroxymethyl dihydropterin + glycolaldehyde  (cytosol)
   Genes: 469591.4.peg.1369

19. 6-hydroxymethyl-dihydropterin pyrophosphokinase, EC 2.7.6.3
   6-hydroxymethyl dihydropterin + ATP -> 6-hydroxymethyl-dihydropterin pyrophosphate + AMP + H+  (cytosol)
   Genes: 469591.4.peg.2238 or 469591.4.peg.4520

20. Meso-diaminopimelate D-dehydrogenase, EC 1.4.1.16
   meso-2,6-Diaminoheptanedioate + H2O + NADP+ <-> H+ + L-2-Amino-6-oxopimelate + NADPH + Ammonium  (cytosol)
   Genes: 469591.4.3893.peg

21. Dihydroneopterin triphosphate pyrophosphatase, EC 3.6.1.-
   7,8-dihydroneopterin 3-triphosphate(4-) + H2O -> Dihydroneopterin monophosphate + H+ + Diphosphate  (cytosol)

22. Dihydroneopterin monophosphate dephosphorylase, EC 3.6.1.-
   Dihydroneopterin monophosphate + H2O -> Dihydroneopterin + phosphate  (cytosol)

23. Formiminotetrahydrofolate Cyclodeaminase (Ec 4.3.1.4), EC 3.2.1.18
   5-Formiminotetrahydrofolate + 2 H+ <-> 5,10-Methenyltetrahydrofolate + Ammonium  (cytosol)
   Genes: 469591.4.peg.709

24. Methylenetetrahydrofolate Dehydrogenase (NADP), EC 1.5.1.5
   5,10-Methylenetetrahydrofolate + NADP+ <-> 5,10-Methenyltetrahydrofolate + NADPH  (cytosol)
   Genes: 469591.4.peg.1137

25. 5-Formethyltetrahydrofolate Cyclo-Ligase, EC 6.3.3.2
   5-formyltetrahydrofolate(2-) + ATP -> ADP + 5,10-Methenyltetrahydrofolate + phosphate  (cytosol)
   Genes: 469591.4.peg.1122

26. methylenetetrahydrofolate reductase NADPH2, EC 1.5.1.20
   5-Methyltetrahydrofolate + NADP+ <-> 2 H+ + 5,10-Methylenetetrahydrofolate + NADPH  (cytosol)
   Genes: 469591.4.peg.1503

27. GTP 7, 8-8, 9-Dihydrolase, EC 3.5.4.16
   GTP + H2O -> Formamidopyrimidine nucleoside triphosphate  (cytosol)
   Genes: 469591.4.peg.3528

28. Formamidopyrimidine Nucleoside Triphosphate 7, 8-8, 9-Dihydrolase, EC 3.5.4.16
   Formamidopyrimidine nucleoside triphosphate + H2O -> 2,5-Diaminopyrimidine nucleoside triphosphate + Formate + H+  (cytosol)
   Genes: 469591.4.peg.3528

29. GTP 7, 8-8, 9-Dihydrolase, EC 3.5.4.16
   2,5-Diaminopyrimidine nucleoside triphosphate -> 2,5-Diamino-6-(5-triphosphoryl-3,4-trihydroxy-2-oxopentyl)- amino-4-oxopyrimidine  (cytosol)
   Genes: 469591.4.peg.3528

30. 2-Amino-4-Hydroxy-6- (Erythro-1, 2, 3-Trihydroxypropyl) Dihydropteridine Triphosphate 7, 8-8, 9-Dihydrolase, EC 3.5.4.16
   7,8-dihydroneopterin 3-triphosphate(4-) + H2O -> 2,5-Diamino-6-(5-triphosphoryl-3,4-trihydroxy-2-oxopentyl)- amino-4-oxopyrimidine  (cytosol)
   Genes: 469591.4.peg.3528